A KEGG organism pathway
Organism: Mesorhizobium sp. INR15 (Prokaryotes > Bacteria > Alphaproteobacteria > Hyphomicrobiales)
Genes are placed on KEGG's reference pathway by orthology. The organism may not use every step.
Only part of this genome's gene assignments is listed here.

Reactions:
  2-C-Methyl-D-erythritol 2,4-cyclodiphosphate => 1-Hydroxy-2-methyl-2-butenyl 4-diphosphate. 2-C-Methyl-D-erythritol 2,4-cyclodiphosphate + 2 Reduced ferredoxin <=> 1-Hydroxy-2-methyl-2-butenyl 4-diphosphate + H2O + 2 Oxidized ferredoxin (R08689, EC 1.17.7.1). Catalysed by (E)-4-hydroxy-3-methylbut-2-enyl-diphosphate synthase: ispG (GA829_07580).
  2-C-Methyl-D-erythritol 2,4-cyclodiphosphate => 1-Hydroxy-2-methyl-2-butenyl 4-diphosphate. 1-Hydroxy-2-methyl-2-butenyl 4-diphosphate + H2O + Oxidized flavodoxin <=> 2-C-Methyl-D-erythritol 2,4-cyclodiphosphate + Reduced flavodoxin (R10859, EC 1.17.7.3). Catalysed by (E)-4-hydroxy-3-methylbut-2-enyl-diphosphate synthase: ispG.

The pathway described above: Terpenoid backbone biosynthesis - Mesorhizobium sp. INR15
KEGG pathway meir00900
Class: Metabolism > Metabolism of terpenoids and polyketides

Terpenoids, also known as isoprenoids, are a large class of natural products consisting of isoprene (C5) units. There are two biosynthetic pathways, the mevalonate pathway and the non-mevalonate pathway or the MEP/DOXP pathway, for the terpenoid building blocks: isopentenyl diphosphate (IPP) and dimethylallyl diphosphate (DMAPP). The action of prenyltransferases then generates higher-order building blocks: geranyl diphosphate (GPP), farsenyl diphosphate (FPP), and geranylgeranyl diphosphate (GGPP), which are the precursors of monoterpenoids (C10), sesquiterpenoids (C15), and diterpenoids (C20), respectively. Condensation of these building blocks gives rise to the precursors of sterols (C30) and carotenoids (C40). The MEP/DOXP pathway is absent in higher animals and fungi, but in green plants the MEP/DOXP and mevalonate pathways co-exist in separate cellular compartments. The MEP/DOXP pathway, operating in the plastids, is responsible for the formation of essential oil monoterpenes and linalyl acetate, some sesquiterpenes, diterpenes, and carotenoids and phytol. The mevalonate pathway, operating in the cytosol, gives rise to triterpenes, sterols, and most sesquiterpenes.
